One subsystem of halo_metacyc_kegg (Halo-GEM), a genome-scale metabolic model of an organism that the file does not name: 6 reactions and 9 genes.

reaction | equation | compartment | EC | gene rule | PMID
myo-inositol 2-dehydrogenase | myo-inositol + NAD+ ⇌ scyllo-inosose + NADH + H+ | system | 1.1.1.18 | TD01GL003421 | 20133360
myo-inosose-2 dehydratase;scyllo-inosose dehydratase | scyllo-inosose → 3D-(3,5/4)-trihydroxycyclohexane-1,2-dione + H2O | system | 4.2.1.44 | TD01GL003413 | 20133360
3D-(3,5/4)-trihydroxycyclohexane-1,2-dione hydrolase | 3D-(3,5/4)-trihydroxycyclohexane-1,2-dione + H2O → 5-deoxy-D-glucuronate + H+ | system | 3.7.1.22 | TD01GL003414 | 18310071
5-deoxy-D-glucuronate isomerase | 5-deoxy-D-glucuronate ⇌ 5-dehydro-2-deoxy-D-gluconate | system | 5.3.1.30 | TD01GL003422 | -
5-dehydro-2-deoxygluconokinase;5-dehydro-2-deoxy-D-gluconate kinase | ATP + 5-dehydro-2-deoxy-D-gluconate → ADP + 5-dehydro-2-deoxy-D-gluconate 6-phosphate + H+ | system | 2.7.1.92 | TD01GL003415 | -
malonate semialdehyde dehydrogenase;malonate-semialdehyde dehydrogenase | CoA + 3-oxopropanoate + NAD+ → acetyl-CoA + CO2 + NADH | system | 1.2.1.18 | TD01GL003363 or TD01GL003412 or TD01GL002818 or TD01GL002757 | -

Genes: TD01GL003414, TD01GL003413, TD01GL003421, TD01GL003415, TD01GL003422, TD01GL003363, TD01GL003412, TD01GL002818, TD01GL002757

Subsystem: myo-inositol degradation I